One subsystem of Published model iRC1080, a genome-scale metabolic model of an organism that the file does not name: 1 reaction and 3 genes.
The model file names no subsystems; reactions are grouped by the subsystem or pathway that their identifiers have in BiGG, VMH, KEGG or MetaCyc, so a group may be only a fragment of its pathway.

1. 2-oxoisovalerate dehydrogenase (acylating; 3-methyl-2-oxopentanoate), mitochondrial, EC 1.2.1, 1.2.1.25
   (S)-3-Methyl-2-oxopentanoate + CoA + NAD+ => (S)-2-Methylbutanoyl-CoA + CO2 + NADH  (mitochondria)
   Genes: CRv4_Au5.s6.g13618.t1 [CRv4_Au5_DOT_s6_DOT_g13618_DOT_t1] or CRv4_Au5.s12.g3863.t1 [CRv4_Au5_DOT_s12_DOT_g3863_DOT_t1] or CRv4_Au5.s4.g11844.t1 [CRv4_Au5_DOT_s4_DOT_g11844_DOT_t1]

Genes: CRv4_Au5.s6.g13618.t1, CRv4_Au5.s12.g3863.t1, CRv4_Au5.s4.g11844.t1

Subsystem: Valine, leucine, and isoleucine metabolism